Peptidoglycan biosynthesis in Alistipes sp. Marseille-P2431 (metagenomic species pangenome msp_0637)
Subsystem of Gut microbiome atlas model msp_0637, a genome-scale metabolic model of Alistipes sp. Marseille-P2431 (metagenomic species pangenome msp_0637). It holds 5 reactions.
The model file names no subsystems; reactions are grouped by the subsystem or pathway that their identifiers have in BiGG, VMH, KEGG or MetaCyc, so a group may be only a fragment of its pathway.

- ATP + NH3 + Undecaprenyl-diphospho-N-acetylmuramoyl-(N-acetylglucosamine)-L-alanyl-gamma-D-glutamyl-L-lysyl-D-alanyl-D-alanine -> ADP + Phosphate + H+ + Undecaprenyl-diphospho-N-acetylmuramoyl-(N-acetylglucosamine)-L-alanyl-D-isoglutaminyl-L-lysyl-D-alanyl-D-alanine in the cytosol. Undecaprenyl-diphospho-N-acetylmuramoyl-(N-acetylglucosamine)- (EC 6.3.1.2), no gene assigned.
- H2O + Bactoprenyl diphosphate -> Phosphate + H+ + Undecaprenylphosphate in the cytosol. Undecaprenyl-diphosphate phosphohydrolase (EC 3.6.1.27), no gene assigned.
- Undecaprenylphosphate + UDPMurAc(oyl-L-Ala-D-gamma-Glu-L-Lys-D-Ala-D-Ala) <-> UMP + MurAc(oyl-L-Ala-D-gamma-Glu-L-Lys-D-Ala-D-Ala)-diphospho- undecaprenol in the cytosol. UDPMurAc(oyl-L-Ala-D-gamma-Glu-L-Lys-D-Ala-D-Ala):undecaprenyl- (EC 2.7.8.13), no gene assigned.
- Undecaprenylphosphate + UDP-N-acetylmuramoyl-L-alanyl-D-glutamyl-6-carboxy-L-lysyl-D-alanyl- D-alanine <-> UMP + Undecaprenyl-diphospho-N-acetylmuramoyl-L-alanyl-D-glutamyl-meso-2-6-diaminopimeloyl-D-alanyl-D-alanine in the cytosol. UDPMurAc(oyl-L-Ala-D-gamma-Glu-L-Lys-D-Ala-D-Ala):undecaprenyl- (EC 2.7.8.13), no gene assigned.
- UDP-N-acetylglucosamine + Undecaprenyl-diphospho-N-acetylmuramoyl-L-alanyl-D-glutamyl-meso-2-6-diaminopimeloyl-D-alanyl-D-alanine <-> UDP + Undecaprenyl-diphospho-N-acetylmuramoyl--N-acetylglucosamine-L-ala-D-glu-meso-2-6-diaminopimeloyl-D-ala-D-ala in the cytosol. UDP-N-acetylglucosamine-N-acetylmuramyl-(pentapeptide)pyrophosphoryl-undecaprenol N-acetylglucosamine transferase (EC 2.4.1.227), no gene assigned.